Amino sugar and nucleotide sugar metabolism in Ruminococcus sp. CAG:353 & sp. 2789STDY5834938 (metagenomic species pangenome msp_0127)
Subsystem of Gut microbiome atlas model msp_0127, a genome-scale metabolic model of Ruminococcus sp. CAG:353 & sp. 2789STDY5834938 (metagenomic species pangenome msp_0127). It holds 17 reactions.
The model file names no subsystems; reactions are grouped by the subsystem or pathway that their identifiers have in BiGG, VMH, KEGG or MetaCyc, so a group may be only a fragment of its pathway.

- H2O + Chitobiose -> 2 N-Acetyl-D-glucosamine in the cytosol. Hexosaminidase (EC 3.2.1.52), no gene assigned.
- CTP + Neu5Ac -> PPi + CMP-N-acetylneuraminate in the cytosol. CTP:N-acylneuraminate cytidylyltransferase (EC 2.7.7.43), no gene assigned.
- D-Glucosamine1-phosphate <-> D-Glucosamine phosphate in the cytosol. D-Glucosamine 1-phosphate 1,6-phosphomutase (EC 5.4.2.10, 5.4.2.2), no gene assigned.
- H2O + D-Glucosamine phosphate <-> NH3 + D-fructose-6-phosphate in the cytosol. D-Glucosamine-6-phosphate ketol-isomerase(deaminating) (EC 3.5.99.6), no gene assigned.
- Acetyl-CoA + D-Glucosamine phosphate -> CoA + H+ + N-Acetyl-D-glucosamine 6-phosphate in the cytosol. Acetyl-CoA:D-glucosamine-6-phosphate N-acetyltransferase (EC 2.3.1.4), no gene assigned.
- H2O + N-Acetyl-D-glucosamine 6-phosphate -> Acetate + D-Glucosamine phosphate in the cytosol. N-Acetyl-D-glucosamine-6-phosphate amidohydrolase (EC 3.5.1.25), no gene assigned.
- CDP-glucose -> H2O + CDP-4-dehydro-6-deoxy-D-glucose in the cytosol. CDPglucose 4,6-hydro-lyase (EC 4.2.1.45), no gene assigned.
- CTP + NeuNGc -> PPi + CMP-NeuNGc in the cytosol. CTP:N-acylneuraminate cytidylyltransferase (EC 2.7.7.43), no gene assigned.
- Acetyl-CoA + D-Glucosamine1-phosphate -> CoA + H+ + N-Acetyl-D-glucosamine1-phosphate in the cytosol. Acetyl-CoA:D-glucosamine-1-phosphate N-acetyltransferase (EC 2.3.1.157, 2.3.1.4), no gene assigned.
- UTP + N-Acetyl-D-glucosamine1-phosphate <-> PPi + UDP-N-acetylglucosamine in the cytosol. UTP:N-acetyl-alpha-D-glucosamine-1-phosphate uridylyltransferase (EC 2.7.7.23), no gene assigned.
- UDP-N-acetylglucosamine <-> UDP-N-acetyl-D-mannosamine in the cytosol. UDP-N-acetyl-D-glucosamine 2-epimerase (EC 5.1.3.14), no gene assigned.
- H2O + UDP-N-acetyl-D-mannosamine -> UDP + N-Acetyl-D-mannosamine in the cytosol. rxn01953 (EC 3.1.4.-, 5.1.3.14), no gene assigned.
- UDP-N-acetylglucosamine + Phosphoenolpyruvate <-> Phosphate + H+ + UDP-N-acetylglucosamine enolpyruvate in the cytosol. Phosphoenolpyruvate:UDP-N-acetyl-D-glucosamine (EC 2.5.1.7), no gene assigned.
- NADH + H+ + UDP-N-acetylglucosamine enolpyruvate -> NAD + UDP-MurNAc in the cytosol. UDP-N-acetylmuramate:NADP+ oxidoreductase (EC 1.1.1.158), no gene assigned.
- NADPH + H+ + UDP-N-acetylglucosamine enolpyruvate -> NADP + UDP-MurNAc in the cytosol. UDP-N-acetylmuramate:NADP+ oxidoreductase (EC 1.1.1.158), no gene assigned.
- H2O + 2 NAD + UDP-N-acetyl-D-galactosamine -> 2 NADH + 3 H+ + UDP-N-acetyl-D-galactosaminuronic acid in the cytosol. rxn04703 (EC 1.1.1.-), no gene assigned.
- H2O + MurNAc 6-phosphate -> D-Lactate + N-Acetyl-D-glucosamine 6-phosphate in the cytosol. N-acetylmuramate 6-phosphate hydrolase (EC 4.2.1.126), no gene assigned.